AGORA2 Streptococcus pneumoniae GA40183: Transport, extracellular
Organism: Streptococcus pneumoniae GA40183
143 reactions and 115 genes.

reaction | equation | compartment | EC | gene rule | PMID
4ABZt2: 4-aminobenzoic acid transport via proton symport | 4-Aminobenzoate [extracellular space] + proton [extracellular space] → 4-Aminobenzoate [cytosol] + proton [cytosol] | several | - | - | -
ACALDt: Acetaldehyde Reversible Transport | Acetaldehyde [extracellular space] ⇌ Acetaldehyde [cytosol] | several | - | - | -
ACGAMt2: N-acetylglucosamine transport via proton symport irreversible | N-acetyl-D-glucosamine [extracellular space] + proton [extracellular space] → N-acetyl-D-glucosamine [cytosol] + proton [cytosol] | several | - | - | -
ACGApts: N-Acetyl-D-glucosamine transport via PEP:Pyr PTS | N-acetyl-D-glucosamine [extracellular space] + Phosphoenolpyruvate [cytosol] → N-acetyl-D-glucosamine 6-phosphate(2-) [cytosol] + Pyruvate [cytosol] | several | 2.7.1.69 | CN55_RS09475 and CN55_RS09475 and unknown gene and CN55_RS11000 | -
ACNAMabc: N-acetylneuraminic acid uptake via ABC transporter | N-acetylneuraminate [extracellular space] + ATP [cytosol] + Water [cytosol] → N-acetylneuraminate [cytosol] + ADP [cytosol] + proton [cytosol] + hydrogenphosphate [cytosol] | several | - | - | -
ACtr: acetate transporter | Acetate [extracellular space] ⇌ Acetate [cytosol] | several | - | - | -
ADEt2: adenine transport in via proton symport | Adenine [extracellular space] + proton [extracellular space] → Adenine [cytosol] + proton [cytosol] | several | - | - | -
ALAASPabc: L-alanyl-L-aspartate transport via ABC system | L-alanyl-L-aspartate [extracellular space] + ATP [cytosol] + Water [cytosol] → ADP [cytosol] + L-alanyl-L-aspartate [cytosol] + proton [cytosol] + hydrogenphosphate [cytosol] | several | - | CN55_RS10465 or CN55_RS10475 or (CN55_RS05070 or CN55_RS10485 or CN55_RS14415 or CN55_RS08140 or CN55_RS08500) | -
ALAGLNabc: L-alanyl-L-glutamine transport via ABC system | L-alanyl-L-glutamine [extracellular space] + ATP [cytosol] + Water [cytosol] → ADP [cytosol] + L-alanyl-L-glutamine [cytosol] + proton [cytosol] + hydrogenphosphate [cytosol] | several | - | CN55_RS10465 or CN55_RS10475 or (CN55_RS10485 or CN55_RS14415 or CN55_RS05070 or CN55_RS08500 or CN55_RS08140) | -
ALAGLUabc: L-alanyl-L-glutamate transport via ABC system | L-alanyl-L-glutamate [extracellular space] + ATP [cytosol] + Water [cytosol] → ADP [cytosol] + L-alanyl-L-glutamate [cytosol] + proton [cytosol] + hydrogenphosphate [cytosol] | several | - | CN55_RS10465 or CN55_RS10475 or (CN55_RS08140 or CN55_RS08500 or CN55_RS14415 or CN55_RS10485 or CN55_RS05070) | -
ALAGLYabc: L-alanylglycine transport via ABC system | L-alanylglycine [extracellular space] + ATP [cytosol] + Water [cytosol] → ADP [cytosol] + L-alanylglycine [cytosol] + proton [cytosol] + hydrogenphosphate [cytosol] | several | - | CN55_RS10465 or CN55_RS10475 or (CN55_RS10485 or CN55_RS14415 or CN55_RS05070 or CN55_RS08140 or CN55_RS08500) | -
ALAHISabc: L-alanyl-L-histidine transport via ABC system | L-alanyl-L-histidine [extracellular space] + ATP [cytosol] + Water [cytosol] → ADP [cytosol] + L-alanyl-L-histidine [cytosol] + proton [cytosol] + hydrogenphosphate [cytosol] | several | - | CN55_RS10465 or CN55_RS10475 or (CN55_RS08140 or CN55_RS08500 or CN55_RS05070 or CN55_RS10485 or CN55_RS14415) | -
ALALEUabc: L-alanyl-L-leucine transport via ABC system | L-alanyl-L-leucine [extracellular space] + ATP [cytosol] + Water [cytosol] → ADP [cytosol] + L-alanyl-L-leucine [cytosol] + proton [cytosol] + hydrogenphosphate [cytosol] | several | - | CN55_RS10465 or CN55_RS10475 or (CN55_RS08140 or CN55_RS08500 or CN55_RS10485 or CN55_RS14415 or CN55_RS05070) | -
ALATHRabc: L-alanyl-L-threonine transport via ABC system | L-alanyl-L-threonine [extracellular space] + ATP [cytosol] + Water [cytosol] → ADP [cytosol] + L-alanyl-L-threonine [cytosol] + proton [cytosol] + hydrogenphosphate [cytosol] | several | - | CN55_RS10465 or CN55_RS10475 or (CN55_RS05070 or CN55_RS10485 or CN55_RS14415 or CN55_RS08500 or CN55_RS08140) | -
ALAt2r: L-Alanine Reversible Transport via Proton Symport | L-alanine [extracellular space] + proton [extracellular space] ⇌ L-alanine [cytosol] + proton [cytosol] | several | - | - | -
ARBTpts: arbutin transport via PEP:Pyr PTS | Arbutin [extracellular space] + Phosphoenolpyruvate [cytosol] → Arbutin 6-phosphate [cytosol] + Pyruvate [cytosol] | several | - | CN55_RS06020 and CN55_RS06020 and CN55_RS11000 and unknown gene and CN55_RS06020 | -
ARBabc: L-arabinose transport via ABC system | L-arabinose [extracellular space] + ATP [cytosol] + Water [cytosol] → ADP [cytosol] + L-arabinose [cytosol] + proton [cytosol] + hydrogenphosphate [cytosol] | several | 3.6.3.17 | ((CN55_RS10515 or CN55_RS10045) and (CN55_RS10505 or CN55_RS11620 or CN55_RS10035) and (CN55_RS10040 or CN55_RS03590 or CN55_RS11625 or CN55_RS10510)) or CN55_RS09025 | -
ARGabc: L-arginine transport via ABC system | L-arginine [extracellular space] + ATP [cytosol] + Water [cytosol] → ADP [cytosol] + L-arginine [cytosol] + proton [cytosol] + hydrogenphosphate [cytosol] | several | 3.6.3.21 | 760804.3.1050_30.peg or 760804.3.473_30.peg | -
r1667: Y+Lat2 Utilized Transport | L-arginine [extracellular space] + Ornithine [cytosol] ⇌ L-arginine [cytosol] + Ornithine [extracellular space] | several | - | 760804.3.2100.peg | -
ARGt2: L arginine transport in via proton symport | L-arginine [extracellular space] + proton [extracellular space] → L-arginine [cytosol] + proton [cytosol] | several | - | - | -
ASNt2r: L-asparagine reversible transport via proton symport | L-asparagine [extracellular space] + proton [extracellular space] ⇌ L-asparagine [cytosol] + proton [cytosol] | several | - | - | -
ASPt2r: L-aspartate reversible transport via proton symport | L-aspartate [extracellular space] + proton [extracellular space] ⇌ L-aspartate [cytosol] + proton [cytosol] | several | - | - | -
CAt4i: Calcium transport via proton antiport, irreversible | calcium(2+) [extracellular space] + proton [cytosol] → calcium(2+) [cytosol] + proton [extracellular space] | several | - | - | -
CD2abc1: cadmium transport out via ABC system | ATP [cytosol] + Cadmium [cytosol] + Water [cytosol] → ADP [cytosol] + Cadmium [extracellular space] + proton [cytosol] + hydrogenphosphate [cytosol] | several | 3.6.3.3, 3.6.3.46 | CN55_RS06695 | -
CD2t6r: cadmium transport out via antiport, reversible | Cadmium [cytosol] + proton [extracellular space] + potassium [extracellular space] ⇌ Cadmium [extracellular space] + proton [cytosol] + potassium [cytosol] | several | - | CN55_RS10310 | -
Kt1r: potassium transport via uniport reversible (facilitated diffusion) | potassium [extracellular space] ⇌ potassium [cytosol] | several | - | - | -
Kt3: potassium proton antiporter irreversible | proton [extracellular space] + potassium [cytosol] → proton [cytosol] + potassium [extracellular space] | several | - | (CN55_RS05545 or CN55_RS03530) or (CN55_RS03535 or CN55_RS05550) | -
ZN2t4: Zinc transport out via antiport | proton [extracellular space] + potassium [extracellular space] + Zinc [cytosol] ⇌ proton [cytosol] + potassium [cytosol] + Zinc [extracellular space] | several | - | CN55_RS10310 | -
ZNabc: zinc transport via ABC system | ATP [cytosol] + Water [cytosol] + Zinc [extracellular space] → ADP [cytosol] + proton [cytosol] + hydrogenphosphate [cytosol] + Zinc [cytosol] | several | 3.6.3.5 | unknown gene and CN55_RS13625 and CN55_RS13630 | -
CELBpts: cellobiose transport via PEPPyr PTS | cellobiose [extracellular space] + Phosphoenolpyruvate [cytosol] → 6-Phospho-beta-D-glucosyl-(1,4)-D-glucose [cytosol] + Pyruvate [cytosol] | several | - | ((CN55_RS12810 or CN55_RS04335) and (CN55_RS12800 or CN55_RS04345)) or (CN55_RS04340 or CN55_RS12805) | -
CGLYabc: L-cysteinylglycine transport via ABC system | ATP [cytosol] + L-cysteinylglycine [extracellular space] + Water [cytosol] → ADP [cytosol] + L-cysteinylglycine [cytosol] + proton [cytosol] + hydrogenphosphate [cytosol] | several | - | CN55_RS10465 or CN55_RS10475 or (CN55_RS10485 or CN55_RS14415 or CN55_RS05070 or CN55_RS08140 or CN55_RS08500) | -
CO2t: CO2 Transporter via Diffusion | Carbon dioxide [extracellular space] ⇌ Carbon dioxide [cytosol] | several | - | - | -
COBALTt5: cobalt transport in/out via permease (no H+) | Co2+ [cytosol] ⇌ Co2+ [extracellular space] | several | - | CN55_RS09815 or CN55_RS04035 | -
CYSabc: L-cysteine transport via ABC system | ATP [cytosol] + L-cysteine [extracellular space] + Water [cytosol] → ADP [cytosol] + L-cysteine [cytosol] + proton [cytosol] + hydrogenphosphate [cytosol] | several | 3.6.3.21 | 760804.3.150_19.peg or 760804.3.617_19.peg | -
DAPabc: M-diaminopimelic acid ABC transport | meso-2,6-Diaminoheptanedioate [extracellular space] + ATP [cytosol] + Water [cytosol] → meso-2,6-Diaminoheptanedioate [cytosol] + ADP [cytosol] + proton [cytosol] + hydrogenphosphate [cytosol] | several | - | - | -
DFDCYTDabc: Gemcitabine (2,2-difluorodeoxycytidine) Purine nucleoside ABC transporter | ATP [cytosol] + Gemcitabine [extracellular space] + Water [cytosol] → ADP [cytosol] + Gemcitabine [cytosol] + proton [cytosol] + hydrogenphosphate [cytosol] | several | - | 760804.3.1026_24.peg or 760804.3.1027_23.peg or 760804.3.1028_22.peg | -
DFDURIte: 2,2-Difluorodeoxyuridine export | 2,2-Difluorodeoxyuridine [cytosol] → 2,2-Difluorodeoxyuridine [extracellular space] | several | - | 760804.3.1026_24.peg or 760804.3.1027_23.peg or 760804.3.1028_22.peg | -
ETOHt2r: ethanol reversible transport via proton symport | Ethanol [extracellular space] + proton [extracellular space] ⇌ Ethanol [cytosol] + proton [cytosol] | several | - | - | -
FE2abc: iron (II) transport via ABC system | ATP [cytosol] + Fe2+ [extracellular space] + Water [cytosol] → ADP [cytosol] + Fe2+ [cytosol] + proton [cytosol] + hydrogenphosphate [cytosol] | several | - | - | -
FE3abc: iron (III) transport via ABC system | ATP [cytosol] + Fe3+ [extracellular space] + Water [cytosol] → ADP [cytosol] + Fe3+ [cytosol] + proton [cytosol] + hydrogenphosphate [cytosol] | several | 3.6.3.30 | - | -
FOLABCCte: Folate Transport by ABCa11 | ATP [cytosol] + Folate [cytosol] + Water [cytosol] → ADP [cytosol] + Folate [extracellular space] + proton [cytosol] + hydrogenphosphate [cytosol] | several | - | 760804.3.2168_27.peg or 760804.3.2169_27.peg | -
FORt: formate transport via diffusion | Formate [extracellular space] ⇌ Formate [cytosol] | several | - | - | -
FRUpts: D-fructose transport via PEP:Pyr PTS | D-Fructose [extracellular space] + Phosphoenolpyruvate [cytosol] → D-Fructose 1-phosphate [cytosol] + Pyruvate [cytosol] | several | - | CN55_RS08025 and CN55_RS11000 and unknown gene and CN55_RS08025 and CN55_RS08025 | -
FRUt1r: Transport of D-Fructose via Uniport | D-Fructose [extracellular space] ⇌ D-Fructose [cytosol] | several | - | - | -
GALTpts: Galactitol transport via PEP:Pyr PTS | galactitol [extracellular space] + Phosphoenolpyruvate [cytosol] → Galactitol 1-phosphate [cytosol] + Pyruvate [cytosol] | several | - | unknown genes and CN55_RS11000 and unknown genes | -
GALabc: D-galactose transport via ABC system | ATP [cytosol] + D-Galactose [extracellular space] + Water [cytosol] → ADP [cytosol] + D-Galactose [cytosol] + proton [cytosol] + hydrogenphosphate [cytosol] | several | 3.6.3.17 | - | -
GAMpts: D-glucosamine transport via PEP:Pyr PTS | D-Glucosamine [extracellular space] + Phosphoenolpyruvate [cytosol] → D-Glucosamine 6-phosphate [cytosol] + Pyruvate [cytosol] | several | - | CN55_RS11000 and unknown gene | -
GCALDt: Glycoaldehydye reversible transport | glycolaldehyde [extracellular space] ⇌ glycolaldehyde [cytosol] | several | - | - | -
GLCURt2r: glucuronate transport in via proton symport | D-glucuronate [extracellular space] + proton [extracellular space] ⇌ D-glucuronate [cytosol] + proton [cytosol] | several | - | - | -
GLCabc: D-glucose transport via ABC system | ATP [cytosol] + D-glucose [extracellular space] + Water [cytosol] → ADP [cytosol] + D-glucose [cytosol] + proton [cytosol] + hydrogenphosphate [cytosol] | several | 3.6.3.17 | ((CN55_RS10035 or CN55_RS11620 or CN55_RS10505) and (CN55_RS10510 or CN55_RS11625 or CN55_RS03590 or CN55_RS10040) and (CN55_RS10045 or CN55_RS10515)) or CN55_RS09025 | -
GLCpts: D-glucose transport via PEP:Pyr PTS | D-glucose [extracellular space] + Phosphoenolpyruvate [cytosol] → D-Glucose 6-phosphate [cytosol] + Pyruvate [cytosol] | several | - | unknown genes and CN55_RS11000 and unknown genes or (CN55_RS06825 and CN55_RS06825) | -
GLUt2r: L-glutamate transport via proton symport, reversible | L-glutamate [extracellular space] + proton [extracellular space] ⇌ L-glutamate [cytosol] + proton [cytosol] | several | - | - | -
GLYASNabc: Glycyl-L-asparagine transport via ABC system | ATP [cytosol] + Glycyl-L-asparagine [extracellular space] + Water [cytosol] → ADP [cytosol] + Glycyl-L-asparagine [cytosol] + proton [cytosol] + hydrogenphosphate [cytosol] | several | - | CN55_RS10465 or CN55_RS10475 or (CN55_RS08140 or CN55_RS08500 or CN55_RS05070 or CN55_RS10485 or CN55_RS14415) | -
GLYASPabc: Glycyl-L-aspartate transport via ABC system | ATP [cytosol] + Glycyl-L-aspartate [extracellular space] + Water [cytosol] → ADP [cytosol] + Glycyl-L-aspartate [cytosol] + proton [cytosol] + hydrogenphosphate [cytosol] | several | - | CN55_RS10465 or CN55_RS10475 or (CN55_RS14415 or CN55_RS10485 or CN55_RS05070 or CN55_RS08500 or CN55_RS08140) | -
GLYBabc: Glycine betaine transport via ABC system | ATP [cytosol] + glycine betaine [extracellular space] + Water [cytosol] → ADP [cytosol] + glycine betaine [cytosol] + proton [cytosol] + hydrogenphosphate [cytosol] | several | - | CN55_RS10330 or CN55_RS10325 | -
GLYCYSabc: Gly-Cys ABC transporter | ATP [cytosol] + Gly-Cys [extracellular space] + Water [cytosol] → ADP [cytosol] + Gly-Cys [cytosol] + proton [cytosol] + hydrogenphosphate [cytosol] | several | - | CN55_RS10465 or CN55_RS10475 or (CN55_RS14415 or CN55_RS10485 or CN55_RS05070 or CN55_RS08500 or CN55_RS08140) | -
GLYCt: Glycerol Transport via Channel | Glycerol [cytosol] ⇌ Glycerol [extracellular space] | several | - | CN55_RS13675 | -
GLYGLNabc: Glycyl-L-glutamine transport via ABC system | ATP [cytosol] + Glycyl-L-glutamine [extracellular space] + Water [cytosol] → ADP [cytosol] + Glycyl-L-glutamine [cytosol] + proton [cytosol] + hydrogenphosphate [cytosol] | several | - | CN55_RS10465 or CN55_RS10475 or (CN55_RS05070 or CN55_RS10485 or CN55_RS14415 or CN55_RS08140 or CN55_RS08500) | -
GLYGLUabc: Glycyl-L-glutamate transport via ABC system | ATP [cytosol] + Glycyl-L-glutamate [extracellular space] + Water [cytosol] → ADP [cytosol] + Glycyl-L-glutamate [cytosol] + proton [cytosol] + hydrogenphosphate [cytosol] | several | - | CN55_RS10465 or CN55_RS10475 or (CN55_RS08500 or CN55_RS08140 or CN55_RS05070 or CN55_RS10485 or CN55_RS14415) | -
GLYLEUPEPT1tc: Transport of Glycylleucine by the Apical Pept1 Amino Acid Transporters | Glycylleucine [extracellular space] + proton [extracellular space] → Glycylleucine [cytosol] + proton [cytosol] | several | - | CN55_RS10465 or CN55_RS10475 or (CN55_RS05070 or CN55_RS14415 or CN55_RS10485 or CN55_RS08140 or CN55_RS08500) | -
GLYMETabc: Glycyl-L-methionine transport via ABC system | ATP [cytosol] + Glycyl-L-methionine [extracellular space] + Water [cytosol] → ADP [cytosol] + Glycyl-L-methionine [cytosol] + proton [cytosol] + hydrogenphosphate [cytosol] | several | - | CN55_RS10465 or CN55_RS10475 or (CN55_RS14415 or CN55_RS10485 or CN55_RS05070 or CN55_RS08500 or CN55_RS08140) | -
GLYPHEabc: Glycyl-L-phenylalanine transport via ABC system | ATP [cytosol] + Glycylphenylalanine [extracellular space] + Water [cytosol] → ADP [cytosol] + Glycylphenylalanine [cytosol] + proton [cytosol] + hydrogenphosphate [cytosol] | several | - | CN55_RS10465 or CN55_RS10475 or (CN55_RS05070 or CN55_RS10485 or CN55_RS14415 or CN55_RS08140 or CN55_RS08500) | -
GLYPROabc: Glycyl-L-proline transport via ABC system | ATP [cytosol] + Glycylproline [extracellular space] + Water [cytosol] → ADP [cytosol] + Glycylproline [cytosol] + proton [cytosol] + hydrogenphosphate [cytosol] | several | - | CN55_RS10465 or CN55_RS10475 or (CN55_RS10485 or CN55_RS14415 or CN55_RS05070 or CN55_RS08500 or CN55_RS08140) | -
GLYTYRabc: Glycyl-L-tyrosine transport via ABC system | ATP [cytosol] + Glycyl-L-tyrosine [extracellular space] + Water [cytosol] → ADP [cytosol] + Glycyl-L-tyrosine [cytosol] + proton [cytosol] + hydrogenphosphate [cytosol] | several | - | CN55_RS10465 or CN55_RS10475 or (CN55_RS08500 or CN55_RS08140 or CN55_RS05070 or CN55_RS10485 or CN55_RS14415) | -
H2Ot: H2O Transport via Diffusion | Water [extracellular space] ⇌ Water [cytosol] | several | - | - | -
H2St: h2s transport (diffusion) | Hydrogen sulfide [extracellular space] ⇌ Hydrogen sulfide [cytosol] | several | - | - | -
HEMEti: Heme transport via ABC system | ATP [cytosol] + Water [cytosol] + Protoheme [extracellular space] → ADP [cytosol] + proton [cytosol] + Protoheme [cytosol] + hydrogenphosphate [cytosol] | several | 3.6.3.41 | - | -
HG2abc: Mercury (Hg+2) ABC transporter | ATP [cytosol] + Water [cytosol] + Hg2+ [cytosol] → ADP [cytosol] + proton [cytosol] + Hg2+ [extracellular space] + hydrogenphosphate [cytosol] | several | - | CN55_RS06695 | -
HISt2r: L-histidine reversible transport via proton symport | proton [extracellular space] + L-histidine [extracellular space] ⇌ proton [cytosol] + L-histidine [cytosol] | several | - | - | -
HMPyrABC: Hydroxymethylpyrimidine transport via ABC | 4-Amino-5-hydroxymethyl-2-methylpyrimidine [extracellular space] + ATP [cytosol] + Water [cytosol] → 4-Amino-5-hydroxymethyl-2-methylpyrimidine [cytosol] + ADP [cytosol] + proton [cytosol] + hydrogenphosphate [cytosol] | several | - | 760804.3.711_26.peg or 760804.3.712_29.peg | -
ILEabc: L-isoleucine transport via ABC system | ATP [cytosol] + Water [cytosol] + L-isoleucine [extracellular space] → ADP [cytosol] + proton [cytosol] + L-isoleucine [cytosol] + hydrogenphosphate [cytosol] | several | - | 760804.3.739_22.peg or 760804.3.741_23.peg or 760804.3.742_26.peg or 760804.3.743_25.peg or 760804.3.744_24.peg | -
ILEtec: Transport of L-Isoleucine  via Diffusion | L-isoleucine [extracellular space] ⇌ L-isoleucine [cytosol] | several | - | 760804.3.148_29.peg | -
ILEt2: L isoleucine transport in via proton symport | proton [extracellular space] + L-isoleucine [extracellular space] → proton [cytosol] + L-isoleucine [cytosol] | several | - | CN55_RS06245 | -
ILEt4: Transport of L-Isoleucine  via Sodium Symport | L-isoleucine [extracellular space] + Sodium [extracellular space] → L-isoleucine [cytosol] + Sodium [cytosol] | several | - | 760804.3.624_27.peg | -
INULINabc: Inulin import through ABC transport system | ATP [cytosol] + Water [cytosol] + Chicory inulin [extracellular space] → ADP [cytosol] + proton [cytosol] + Chicory inulin [cytosol] + hydrogenphosphate [cytosol] | several | - | - | -
LACpts: Lactose transport via PEP:Pyr PTS | Lactose [extracellular space] + Phosphoenolpyruvate [cytosol] → Lactose 6-phosphate [cytosol] + Pyruvate [cytosol] | several | 2.8.3.1 | (CN55_RS05535 or CN55_RS11035) or CN55_RS11040 or (CN55_RS05535 or CN55_RS11035) | -
LEUabc: L-leucine transport via ABC system | ATP [cytosol] + Water [cytosol] + L-leucine [extracellular space] → ADP [cytosol] + proton [cytosol] + L-leucine [cytosol] + hydrogenphosphate [cytosol] | several | - | 760804.3.739_22.peg or 760804.3.741_23.peg or 760804.3.742_26.peg or 760804.3.743_25.peg or 760804.3.744_24.peg | -
LEUt2r: L-leucine reversible transport via proton symport | proton [extracellular space] + L-leucine [extracellular space] ⇌ proton [cytosol] + L-leucine [cytosol] | several | - | CN55_RS06245 | -
LEUt4: Transport of L-Leucine via Sodium Symport | L-leucine [extracellular space] + Sodium [extracellular space] → L-leucine [cytosol] + Sodium [cytosol] | several | - | 760804.3.624_27.peg | -
LYSt2r: L-lysine reversible transport via proton symport | proton [extracellular space] + L-lysine [extracellular space] ⇌ proton [cytosol] + L-lysine [cytosol] | several | - | 760804.3.472_23.peg | -
L_LACt2r: L-Lactate Reversible Transport via Proton Symport | proton [extracellular space] + L-lactate [extracellular space] ⇌ proton [cytosol] + L-lactate [cytosol] | several | - | - | -
MALTHXabc: maltohexaose transport via ABC system | ATP [cytosol] + Water [cytosol] + Maltohexaose [extracellular space] → ADP [cytosol] + proton [cytosol] + Maltohexaose [cytosol] + hydrogenphosphate [cytosol] | several | - | CN55_RS13325 or CN55_RS13330 or CN55_RS13320 | -
MALTTRabc: Maltotriose transport via ABC system | ATP [cytosol] + Water [cytosol] + maltotriose [extracellular space] → ADP [cytosol] + proton [cytosol] + maltotriose [cytosol] + hydrogenphosphate [cytosol] | several | 3.6.3 | CN55_RS13320 and CN55_RS13325 and unknown gene and CN55_RS13330 | -
MALTabc: maltose transport via ABC system | ATP [cytosol] + Water [cytosol] + Maltose [extracellular space] → ADP [cytosol] + proton [cytosol] + Maltose [cytosol] + hydrogenphosphate [cytosol] | several | 3.6.3.19 | ((CN55_RS10515 or CN55_RS10045) and (CN55_RS10040 or CN55_RS03590 or CN55_RS10510 or CN55_RS11625) and (CN55_RS10505 or CN55_RS11620 or CN55_RS10035)) or CN55_RS09025 or (CN55_RS13330 and CN55_RS13325 and CN55_RS13320) | -
MALTpts: maltose transport via PEP:Pyr PTS | Maltose [extracellular space] + Phosphoenolpyruvate [cytosol] → Maltose 6-phosphate [cytosol] + Pyruvate [cytosol] | several | - | CN55_RS06825 and unknown gene and CN55_RS11000 and CN55_RS06825 | -
MANTRabc: mannotriose transport via ABC transporter | ATP [cytosol] + Water [cytosol] + mannotriose (beta-1,4) [extracellular space] → ADP [cytosol] + proton [cytosol] + mannotriose (beta-1,4) [cytosol] + hydrogenphosphate [cytosol] | several | - | - | -
MANpts: D-mannose transport via PEP:Pyr PTS | D-Mannose [extracellular space] + Phosphoenolpyruvate [cytosol] → D-Mannose 6-phosphate [cytosol] + Pyruvate [cytosol] | several | - | (CN55_RS04495 or CN55_RS13580) or (CN55_RS04505 and (CN55_RS04500 or CN55_RS13585) and CN55_RS11000 and unknown gene and CN55_RS04505) | -
METALAabc: L-methionyl-L-alanine transport via ABC system | ATP [cytosol] + Water [cytosol] + L-methionyl-L-alanine [extracellular space] → ADP [cytosol] + proton [cytosol] + L-methionyl-L-alanine [cytosol] + hydrogenphosphate [cytosol] | several | - | CN55_RS10465 or CN55_RS10475 or (CN55_RS05070 or CN55_RS14415 or CN55_RS10485 or CN55_RS08500 or CN55_RS08140) | -
METDabc: D-methionine transport via ABC system | ATP [cytosol] + Water [cytosol] + D-Methionine [extracellular space] → ADP [cytosol] + proton [cytosol] + D-Methionine [cytosol] + hydrogenphosphate [cytosol] | several | - | CN55_RS03910 and unknown gene and CN55_RS03925 | -
METSOX1abc: L-methionine S-oxide transport via ABC system | ATP [cytosol] + Water [cytosol] + L-Methionine Sulfoxide [extracellular space] → ADP [cytosol] + proton [cytosol] + L-Methionine Sulfoxide [cytosol] + hydrogenphosphate [cytosol] | several | - | unknown gene and CN55_RS03925 and CN55_RS03910 | -
METSOX2abc: L-methionine R-oxide transport via ABC system | ATP [cytosol] + Water [cytosol] + L-methionine-R-sulfoxide [extracellular space] → ADP [cytosol] + proton [cytosol] + L-methionine-R-sulfoxide [cytosol] + hydrogenphosphate [cytosol] | several | - | CN55_RS03925 and unknown gene and CN55_RS03910 | -
METabc: L-methionine transport via ABC system | ATP [cytosol] + Water [cytosol] + L-methionine [extracellular space] → ADP [cytosol] + proton [cytosol] + L-methionine [cytosol] + hydrogenphosphate [cytosol] | several | - | 760804.3.1484_23.peg or 760804.3.151_25.peg or 760804.3.153_23.peg or 760804.3.154_24.peg or 760804.3.1903_23.peg or 760804.3.489_26.peg or 760804.3.491_27.peg or 760804.3.492_28.peg or 760804.3.683_23.peg or 760804.3.777_23.peg | -
MK7te: Menaquinone secretion (menaquinone 7) | Menaquinone 7 [extracellular space] → Menaquinone 7 [cytosol] | several | - | - | -
MNLpts: mannitol transport via PEP:Pyr PTS | D-Mannitol [extracellular space] + Phosphoenolpyruvate [cytosol] → D-Mannitol 1-phosphate [cytosol] + Pyruvate [cytosol] | several | - | unknown genes and CN55_RS11000 | -
MNabc: manganese transport via ABC system | ATP [cytosol] + Water [cytosol] + Mn2+ [extracellular space] → ADP [cytosol] + proton [cytosol] + Mn2+ [cytosol] + hydrogenphosphate [cytosol] | several | 3.6.3.35 | CN55_RS09310 and CN55_RS09300 and unknown gene and CN55_RS09305 | -
NACabc: Nicotinic acid transport in via ABC transporter | ATP [cytosol] + Water [cytosol] + Nicotinate [extracellular space] → ADP [cytosol] + proton [cytosol] + Nicotinate [cytosol] + hydrogenphosphate [cytosol] | several | - | 760804.3.1658.peg | -
NAt3_1: Sodium Proton Antiporter (H:Na Is 1:1) | proton [extracellular space] + Sodium [cytosol] ⇌ proton [cytosol] + Sodium [extracellular space] | several | - | CN55_RS06360 or (CN55_RS06360 and unknown gene) | -
NCAMt2r: Nicotinamide transport by proton symport reversible | proton [cytosol] + Nicotinamide [cytosol] ⇌ proton [extracellular space] + Nicotinamide [extracellular space] | several | - | - | -
NH4tb: Transport of Ammonium ion | Ammonium [extracellular space] ⇌ Ammonium [cytosol] | several | 3.2.1.18 | - | -
NMNP: NMN permease | NMN [extracellular space] → NMN [cytosol] | several | - | 760804.3.1458_8.peg | -
O2t5i: O2 transport in via diffusion | O2 [extracellular space] → O2 [cytosol] | several | - | - | -
PBt: Lead (Pb+2) ABC transporter | ATP [cytosol] + Water [cytosol] + Lead [cytosol] → ADP [cytosol] + proton [cytosol] + Lead [extracellular space] + hydrogenphosphate [cytosol] | several | - | CN55_RS06695 | -
PIabc: phosphate transport via ABC system | ATP [cytosol] + Water [cytosol] + hydrogenphosphate [extracellular space] → ADP [cytosol] + proton [cytosol] + 2 hydrogenphosphate [cytosol] | several | 3.6.3.27 | (CN55_RS13200 or CN55_RS0103055) and (CN55_RS11905 or CN55_RS13210) and (CN55_RS13205 or CN55_RS11910) and (CN55_RS13215 or CN55_RS11900 or CN55_RS11895) | -
PIt7ir | 3 Sodium [extracellular space] + hydrogenphosphate [extracellular space] → 3 Sodium [cytosol] + hydrogenphosphate [cytosol] | several | - | CN55_RS05615 | -
PNTOabc: Pantothenate transport via ECF transporter | ATP [cytosol] + Water [cytosol] + (R)-Pantothenate [extracellular space] → ADP [cytosol] + proton [cytosol] + hydrogenphosphate [cytosol] + (R)-Pantothenate [cytosol] | several | - | - | -
PROabc: L-proline transport via ABC system | ATP [cytosol] + Water [cytosol] + L-proline [extracellular space] → ADP [cytosol] + proton [cytosol] + hydrogenphosphate [cytosol] + L-proline [cytosol] | several | - | CN55_RS10330 or CN55_RS10325 | -
PTRCabc: Putrescine-ABC transport | ATP [cytosol] + Water [cytosol] + Putrescine [extracellular space] → ADP [cytosol] + proton [cytosol] + hydrogenphosphate [cytosol] + Putrescine [cytosol] | several | 3.6.3.31 | unknown genes and CN55_RS11850 and CN55_RS11860 and unknown gene and CN55_RS11845 and CN55_RS11855 | -
PYDXNabc: Pyridoxine transport via ECF transporter | ATP [cytosol] + Water [cytosol] + Pyridoxine [extracellular space] → ADP [cytosol] + proton [cytosol] + hydrogenphosphate [cytosol] + Pyridoxine [cytosol] | several | - | 760804.3.1207_18.peg | -
Q8abc: Ubiquinone-8 uptake via ABC transporter | ATP [cytosol] + Water [cytosol] + Ubiquinone-8 [extracellular space] → ADP [cytosol] + proton [cytosol] + hydrogenphosphate [cytosol] + Ubiquinone-8 [cytosol] | several | - | - | -
RAFFabc: raffinose transport via ABC system (import) | ATP [cytosol] + Water [cytosol] + Raffinose [extracellular space] → ADP [cytosol] + proton [cytosol] + hydrogenphosphate [cytosol] + Raffinose [cytosol] | several | - | - | -
RIBFLVt2r: riboflavin transport in via proton symport reversible | proton [extracellular space] + Riboflavin [extracellular space] ⇌ proton [cytosol] + Riboflavin [cytosol] | several | - | CN55_RS05585 | -
RIBFLVt3: Riboflavin Transport (ATP Dependent) | ATP [cytosol] + Water [cytosol] + Riboflavin [extracellular space] → ADP [cytosol] + proton [cytosol] + hydrogenphosphate [cytosol] + Riboflavin [cytosol] | several | - | 760804.3.494.peg | -
SALCpts: salicin transport via PEP:Pyr PTS | Phosphoenolpyruvate [cytosol] + Salicin [extracellular space] → Pyruvate [cytosol] + Salicin 6-phosphate [cytosol] | several | - | CN55_RS06020 and CN55_RS06020 and CN55_RS06020 and CN55_RS11000 and unknown gene | -
SBTpts: D sorbitol transport via PEPPyr PTS | Phosphoenolpyruvate [cytosol] + D-glucitol [extracellular space] → Pyruvate [cytosol] + D-Sorbitol 6-phosphate [cytosol] | several | - | unknown genes and CN55_RS11000 and unknown genes | -
SO4t2: sulfate transport in via proton symport | proton [extracellular space] + sulfate [extracellular space] ⇌ proton [cytosol] + sulfate [cytosol] | several | - | - | -
SPMDabc: spermidine transport via ABC system | ATP [cytosol] + Water [cytosol] + Spermidine [extracellular space] → ADP [cytosol] + proton [cytosol] + hydrogenphosphate [cytosol] + Spermidine [cytosol] | several | 3.6.3.31 | unknown gene and CN55_RS11855 and CN55_RS11845 and CN55_RS11860 and unknown genes and CN55_RS11850 | -
STYSabc: stachyose transport via ABC system (import) | ATP [cytosol] + Water [cytosol] + Stachyose [extracellular space] → ADP [cytosol] + proton [cytosol] + hydrogenphosphate [cytosol] + Stachyose [cytosol] | several | - | - | -
SUCCt2r: succinate transport via proton symport | proton [extracellular space] + Succinate [extracellular space] ⇌ proton [cytosol] + Succinate [cytosol] | several | - | - | -
SUCpts: sucrose transport via PEP:Pyr PTS | Phosphoenolpyruvate [cytosol] + Sucrose [extracellular space] → Pyruvate [cytosol] + Sucrose 6-phosphate [cytosol] | several | 2.7.1.69 | CN55_RS11000 and unknown gene and CN55_RS09670 and CN55_RS09670 | -
THMabc: thiamine transport via ABC system | ATP [cytosol] + Water [cytosol] + Thiamin [extracellular space] → ADP [cytosol] + proton [cytosol] + hydrogenphosphate [cytosol] + Thiamin [cytosol] | several | - | 760804.3.2144_25.peg or 760804.3.2145_43.peg or 760804.3.2146_44.peg | -
THRt2r: L-threonine reversible transport via proton symport | proton [extracellular space] + L-threonine [extracellular space] ⇌ proton [cytosol] + L-threonine [cytosol] | several | - | - | -
TMAOt2r: Trimethylamine N-oxide transport via proton symport, reversible | proton [extracellular space] + Trimethylamine N-oxide [extracellular space] ⇌ proton [cytosol] + Trimethylamine N-oxide [cytosol] | several | - | - | -
TMAt2r: Trimethylamine transport via proton symport, reversible | proton [extracellular space] + trimethylamine [extracellular space] ⇌ proton [cytosol] + trimethylamine [cytosol] | several | - | - | -
TREpts: trehalose transport via PEP:Pyr PTS | Phosphoenolpyruvate [cytosol] + Trehalose [extracellular space] → Pyruvate [cytosol] + alpha,alpha-Trehalose 6-phosphate [cytosol] | several | 2.7.1.69 | CN55_RS11000 and unknown gene and CN55_RS10440 and CN55_RS10440 | -
URAt2: uracil transport in via proton symport | proton [extracellular space] + uracil [extracellular space] → proton [cytosol] + uracil [cytosol] | several | - | CN55_RS11485 | -
VALabc: L-valine transport via ABC system | ATP [cytosol] + Water [cytosol] + L-valine [extracellular space] → ADP [cytosol] + proton [cytosol] + hydrogenphosphate [cytosol] + L-valine [cytosol] | several | - | 760804.3.739_22.peg or 760804.3.741_23.peg or 760804.3.742_26.peg or 760804.3.743_25.peg or 760804.3.744_24.peg | -
VALtec: L-Valine Transport via Diffusion (Extracellular to Cytosol) | L-valine [extracellular space] ⇌ L-valine [cytosol] | several | - | 760804.3.148_29.peg | -
VALt2: L valine transport in via proton symport | proton [extracellular space] + L-valine [extracellular space] → proton [cytosol] + L-valine [cytosol] | several | - | CN55_RS06245 | -
VALt4: L-Valine Transport in via Sodium Symport | Sodium [extracellular space] + L-valine [extracellular space] → Sodium [cytosol] + L-valine [cytosol] | several | - | 760804.3.624_27.peg | -
XANt2: xanthine transport in via proton symport | proton [extracellular space] + Xanthine [extracellular space] → proton [cytosol] + Xanthine [cytosol] | several | - | 760804.3.1447.peg | -
XYLabc: D-xylose transport via ABC system | ATP [cytosol] + Water [cytosol] + aldehydo-D-xylose [extracellular space] → ADP [cytosol] + proton [cytosol] + hydrogenphosphate [cytosol] + aldehydo-D-xylose [cytosol] | several | - | - | -
r1421: Free Diffusion | formaldehyde [extracellular space] ⇌ formaldehyde [cytosol] | several | - | - | -
r2137: Major Facilitator(MFS) TCDB:2.A.1.14.6 | Chloride [extracellular space] ⇌ Chloride [cytosol] | several | - | - | -
t7ACZP: 7-Aminoclonazepam transport, reversible, hypothetical reaction | 7-Aminoclonazepam [extracellular space] ⇌ 7-Aminoclonazepam [cytosol] | several | - | - | -
tANZP: 7-Amino Nitrozepam transport, reversible, hypothetical reaction | 7-Amino Nitrozepam [extracellular space] ⇌ 7-Amino Nitrozepam [cytosol] | several | - | - | -
tCAP: Chloramphenicol transport, reversible, hypothetical reaction | Chloramphenicol [extracellular space] ⇌ Chloramphenicol [cytosol] | several | - | - | -
tCZP: Clonazepam transport, reversible, hypothetical reaction | Clonazepam [extracellular space] ⇌ Clonazepam [cytosol] | several | - | - | -
tNCAP: Nitrosochloramphenicol transport, reversible, hypothetical reaction | Nitrosochloramphenicol [extracellular space] ⇌ Nitrosochloramphenicol [cytosol] | several | - | - | -
tNZP: Nitrazepam transport, reversible, hypothetical reaction | Nitrazepam, Benzalin, Neozepam [extracellular space] ⇌ Nitrazepam, Benzalin, Neozepam [cytosol] | several | - | - | -
Cuabc: Copper transport via ABC system | ATP [cytosol] + Cu2+ [extracellular space] + Water [cytosol] → ADP [cytosol] + Cu2+ [cytosol] + proton [cytosol] + hydrogenphosphate [cytosol] | several | 3.6.3.4 | CN55_RS06695 | -
Cut1: Copper export via ATPase | ATP [cytosol] + Cu2+ [cytosol] + Water [cytosol] → ADP [cytosol] + Cu2+ [extracellular space] + proton [cytosol] + hydrogenphosphate [cytosol] | several | 3.6.3, 3.6.3.4 | CN55_RS06695 | -
MG2abc: magnesium transport via ABC system | ATP [cytosol] + Water [cytosol] + magnesium [extracellular space] → ADP [cytosol] + proton [cytosol] + magnesium [cytosol] + hydrogenphosphate [cytosol] | several | 3.6.3.2 | - | -
MGt5: magnesium transport in/out via permease (no H+) | magnesium [cytosol] ⇌ magnesium [extracellular space] | several | - | CN55_RS04035 or CN55_RS09815 | -